Path2Models BMID000000142623: Naphthalene degradation
Organism: Staphylococcus aureus subsp. aureus T0131
2 reactions and 2 genes.
The model assigns no subsystems; reactions are grouped by the KEGG pathway of their KEGG reaction, so a group may be only a fragment of its pathway. Arrows are two-way because the pipeline did not curate directions.

1. 1-hydroxymethylnaphthalene:NAD+ oxidoreductase, EC 1.1.1.1
   H(+) + NADH(2-) + 1-naphthaldehyde <-> (1-naphthyl)methanol + NAD(+)  (intracellular)
   Genes: SAT0131_00138 or SAT0131_00672

2. (2-naphthyl)methanol:NAD+ oxidoreductase, EC 1.1.1.1, 1.1.1.90
   H(+) + NADH(2-) + 2-naphthaldehyde <-> (2-naphthyl)methanol + NAD(+)  (intracellular)
   Genes: SAT0131_00138 or SAT0131_00672